Organism: Yersinia pseudotuberculosis PB1/+
Category: Metabolite Pathway / Metabolic
Propagated by homology from SMP0000914

Description:
The synthesis of amino sugars and nucleotide sugars starts with the phosphorylation of N-Acetylmuramic acid (MurNac) through its transport from the periplasmic space to the cytoplasm. Once in the cytoplasm, MurNac and water undergo a reversible reaction catalyzed by N-acetylmuramic acid 6-phosphate etherase, producing a D-lactic acid and N-Acetyl-D-Glucosamine 6-phosphate. This latter compound can also be introduced into the cytoplasm through a phosphorylating PTS permase in the inner membrane that allows for the transport of N-Acetyl-D-glucosamine from the periplasmic space. N-Acetyl-D-Glucosamine 6-phosphate can also be obtained from chitin dependent reactions. Chitin is hydrated through a bifunctional chitinase to produce chitobiose. This in turn gets hydrated by a beta-hexosaminidase to produce N-acetyl-D-glucosamine. The latter undergoes an atp dependent phosphorylation leading to the production of N-Acetyl-D-Glucosamine 6-phosphate. N-Acetyl-D-Glucosamine 6-phosphate is then be deacetylated in order to produce Glucosamine 6-phosphate through a N-acetylglucosamine-6-phosphate deacetylase. This compound can either be isomerized or deaminated into Beta-D-fructofuranose 6-phosphate through a glucosamine-fructose-6-phosphate aminotransferase and a glucosamine-6-phosphate deaminase respectively. Glucosamine 6-phosphate undergoes a reversible reaction to glucosamine 1 phosphate through a phosphoglucosamine mutase. This compound is then acetylated through a bifunctional protein glmU to produce a N-Acetyl glucosamine 1-phosphate. N-Acetyl glucosamine 1-phosphate enters the nucleotide sugar synthesis by reacting with UTP and hydrogen ion through a bifunctional protein glmU releasing pyrophosphate and a Uridine diphosphate-N-acetylglucosamine.This compound can either be isomerized into a UDP-N-acetyl-D-mannosamine or undergo a reaction with phosphoenolpyruvic acid through UDP-N-acetylglucosamine 1-carboxyvinyltransferase releasing a phosphate and a UDP-N-Acetyl-alpha-D-glucosamine-enolpyruvate. UDP-N-acetyl-D-mannosamine undergoes a NAD dependent dehydrogenation through a UDP-N-acetyl-D-mannosamine dehydrogenase, releasing NADH, a hydrogen ion and a UDP-N-Acetyl-alpha-D-mannosaminuronate, This compound is then used in the production of enterobacterial common antigens. UDP-N-Acetyl-alpha-D-glucosamine-enolpyruvate is reduced through a NADPH dependent UDP-N-acetylenolpyruvoylglucosamine reductase, releasing a NADP and a UDP-N-acetyl-alpha-D-muramate. This compound is involved in the D-glutamine and D-glutamate metabolism.

Pathway: Amino Sugar and Nucleotide Sugar Metabolism III (SMP0437060)